# Cardiolipin Biosynthesis CL(13:0/a-15:0/i-15:0/i-22:0) (SMP0196646)

Organism: Homo sapiens
Category: Metabolite Pathway / Metabolic

## Description
Cardiolipin (CL) is an important component of the inner mitochondrial membrane where it constitutes about 20% of the total lipid composition. It is essential for the optimal function of numerous enzymes that are involved in mitochondrial energy metabolism (Wikipedia). Cardiolipin biosynthesis occurs mainly in the mitochondria, but there also exists an alternative synthesis route for CDP-diacylglycerol that takes place in the endoplasmic reticulum. This second route may supplement this pathway. All membrane-localized enzymes are coloured dark green in the image. First, dihydroxyacetone phosphate (or glycerone phosphate) from glycolysis is used by the cytosolic enzyme glycerol-3-phosphate dehydrogenase [NAD(+)] to synthesize sn-glycerol 3-phosphate. Second, the mitochondrial outer membrane enzyme glycerol-3-phosphate acyltransferase esterifies an acyl-group to the sn-1 position of sn-glycerol 3-phosphate to form 1-acyl-sn-glycerol 3-phosphate (lysophosphatidic acid or LPA). Third, the enzyme 1-acyl-sn-glycerol-3-phosphate acyltransferase converts LPA into phosphatidic acid (PA or 1,2-diacyl-sn-glycerol 3-phosphate) by esterifying an acyl-group to the sn-2 position of the glycerol backbone. PA is then transferred to the inner mitochondrial membrane to continue cardiolipin synthesis. Fourth, magnesium-dependent phosphatidate cytidylyltransferase catalyzes the conversion of PA into CDP-diacylglycerol. Fifth, CDP-diacylglycerol--glycerol-3-phosphate 3-phosphatidyltransferase synthesizes phosphatidylglycerophosphate (PGP). Sixth, phosphatidylglycerophosphatase and protein-tyrosine phosphatase dephosphorylates PGP to form phosphatidylglycerol (PG). Last, cardiolipin synthase catalyzes the synthesis of cardiolipin by transferring a phosphatidyl group from a second CDP-diacylglycerol to PG. It requires a divalent metal cation cofactor.

## Reactions among these elements
1. Dihydroxyacetone phosphate + NADH => Glycerol 3-phosphate + NAD; catalysed by Glycerol-3-phosphate dehydrogenase [NAD(+)], cytoplasmic (GPD1)

## Proteins
Glycerol-3-phosphate dehydrogenase [NAD(+)], cytoplasmic (GPD1, P21695); 1-Acyl-sn-glycerol-3-phosphate acyltransferase epsilon (AGPAT5, Q9NUQ2); Phosphatidate cytidylyltransferase 2 (CDS2, O95674); CDP-diacylglycerol--glycerol-3-phosphate 3-phosphatidyltransferase, mitochondrial (PGS1, Q32NB8); Phosphatidylglycerophosphatase and protein-tyrosine phosphatase 1 (PTPMT1, Q8WUK0); Cardiolipin synthase (CRLS1, Q9UJA2); Glycerol-3-phosphate acyltransferase

## Genes in the diagram
GPAM

## Metabolites
Anteisopentadecanoyl-CoA; CDP-DG(i-15:0/i-22:0); Coenzyme A; Cytidine monophosphate; Cytidine triphosphate; Dihydroxyacetone phosphate; Glycerol 3-phosphate; Hydrogen Ion; NAD; NADH; PG(16:0/16:0); Phosphate; Pyrophosphate; Tridecanoyl-CoA; Water

## References
PMID 16678169, PMID 21173190, PMID 22409430, PMID 18238778, PMID 24549054, PMID 7772607, PMID 14702039, PMID 17974005